One subsystem of Path2Models BMID000000141713, a genome-scale metabolic model of Ureaplasma urealyticum serovar 10 (strain ATCC 33699 / Western): 2 reactions and 2 genes.
The model assigns no subsystems; reactions are grouped by the KEGG pathway of their KEGG reaction, so a group may be only a fragment of its pathway. Arrows are two-way because the pipeline did not curate directions.

- L-cysteine zwitterion + [Enzyme]-cysteine ⇌ L-alanine zwitterion + [Enzyme]-S-sulfanylcysteine in the intracellular. L-cysteine:[ThiI] sulfurtransferase (EC 2.8.1.7), encoded by UUR10_0489.
- [Enzyme]-S-sulfanylcysteine + C15813 ⇌ C15814 in the intracellular. R07461, encoded by UUR10_0463.

Genes: UUR10_0463, UUR10_0489

Subsystem: Thiamine metabolism